Alternate Carbon Metabolism in Advenella mimigardefordensis DPN7
Subsystem of KBase model GCF_000521505.1, a genome-scale metabolic model of Advenella mimigardefordensis DPN7. It holds 5 reactions and 6 genes.
The model file names no subsystems; reactions are grouped by the subsystem or pathway that their identifiers have in BiGG, VMH, KEGG or MetaCyc, so a group may be only a fragment of its pathway.

- H2O + LACT ⇌ D-Glucose + Galactose in the cytosol. Lactose galactohydrolase (EC 3.2.1.108, 3.2.1.23), encoded by MIM_RS17360.
- Ubiquinone-8 + tricarballylate ⇌ cis-Aconitate + Ubiquinol-8 in the cytosol. Tricarballylate oxidase, encoded by MIM_RS06220 and MIM_RS06225.
- Glycolate + Ubiquinone-8 ⇌ Glyoxalate + Ubiquinol-8 in the cytosol. Glycolate oxidase, encoded by MIM_RS12190 and MIM_RS12185 and MIM_RS12180.
- Glycolate + Menaquinone 8 → Glyoxalate + Menaquinol 8 in the cytosol. Glycolate oxidase, encoded by MIM_RS12190 and MIM_RS12185 and MIM_RS12180.
- Glycolate + 2-Demethylmenaquinone 8 → Glyoxalate + 2-Demethylmenaquinol 8 in the cytosol. Glycolate oxidase, encoded by MIM_RS12190 and MIM_RS12185 and MIM_RS12180.

Genes: MIM_RS17360, MIM_RS06220, MIM_RS06225, MIM_RS12190, MIM_RS12185, MIM_RS12180